One subsystem of SGB_008 (petemeng/metagenomics-best-practices), a genome-scale metabolic model of an organism or community that the file does not name: 3 reactions and 1 gene.

1. 4-hydroxyphenylpyruvate:5-amino-6-(D-ribitylamino)uracil 4-hydroxybenzyltransferase, EC 2.5.1.147
   H2O + 2 S-Adenosyl-L-methionine + p-hydroxyphenylpyruvate + 4--1-D-Ribitylamino-5-aminouracil → 2 H+ + 2 L-Methionine + NH3 + Oxalate + 2 5'-Deoxyadenosine + 7,8-didemethyl-8-hydroxy-5-deazariboflavin  (cytosol)
   Genes: SGB_008__k141_19717_8

2. rxn42355_c0, EC 2.5.1.147
   S-Adenosyl-L-methionine + L-Tyrosine + 4--1-D-Ribitylamino-5-aminouracil → 2 H+ + L-Methionine + 5'-Deoxyadenosine + 1-({5-amino-5-[(4-hydroxyphenyl)methyl]-2,6-dioxo-1,2,5,6-tetrahydropyrimidin-4-yl}amino)-1-deoxy-D-ribitol + Iminoglycine  (cytosol)
   Genes: SGB_008__k141_19717_8

3. rxn43368_c0, EC 2.5.1.147
   S-Adenosyl-L-methionine + 1-({5-amino-5-[(4-hydroxyphenyl)methyl]-2,6-dioxo-1,2,5,6-tetrahydropyrimidin-4-yl}amino)-1-deoxy-D-ribitol → L-Methionine + NH3 + 5'-Deoxyadenosine + 7,8-didemethyl-8-hydroxy-5-deazariboflavin  (cytosol)
   Genes: SGB_008__k141_19717_8

Subsystem: F420-3-BIOSYN-ARCHAEA